One subsystem of iSF_1195 (pascalaldo/bigg_models_data), a genome-scale metabolic model of an organism or community that the file does not name: 22 reactions and 32 genes.

1. enolase, EC 4.2.1.11
   D-Glycerate 2-phosphate <=> H2O + Phosphoenolpyruvate  (cytosol)
   Genes: SF2794

2. pyruvate kinase, EC 2.7.1.40
   H+ + ADP + Phosphoenolpyruvate => Pyruvate + ATP  (cytosol)
   Genes: SF1864 or SF1705

3. pyruvate dehydrogenase, EC 1.2.1, 1.2.1.51, 1.2.4.1
   Pyruvate + NAD+ + CoA => CO2 + Acetyl-CoA + NADH  (cytosol)
   Genes: SF0111 and SF0112 and SF0113

4. phosphoenolpyruvate synthase, EC 2.7.9.2
   Pyruvate + H2O + ATP => 2 H+ + Phosphate + Phosphoenolpyruvate + AMP  (cytosol)
   Genes: SF1528

5. Glucose-1-phosphatase, EC 3.1.3.10
   D-Glucose 1-phosphate + H2O => Phosphate + D-Glucose  (periplasm)
   Genes: SF1006

6. phosphoglycerate mutase, EC 5.4.2.1, 5.4.2.11, 5.4.2.12
   D-Glycerate 2-phosphate <=> 3-Phospho-D-glycerate  (cytosol)
   Genes: SF3651 or SF4427 or SF0549

7. phosphoglycerate kinase, EC 2.7.2.3
   ATP + 3-Phospho-D-glycerate <=> ADP + 3-Phospho-D-glyceroyl phosphate  (cytosol)
   Genes: SF2911

8. glyceraldehyde-3-phosphate dehydrogenase, EC 1.2.1.12, 1.2.1.59
   Phosphate + NAD+ + Glyceraldehyde 3-phosphate <=> H+ + 3-Phospho-D-glyceroyl phosphate + NADH  (cytosol)
   Genes: SF1444

9. fructose 6-phosphate aldolase, EC 4.1.2
   D-Fructose 6-phosphate <=> Dihydroxyacetone + Glyceraldehyde 3-phosphate  (cytosol)
   Genes: SF0775 or SF4024

10. fructose-bisphosphate aldolase, EC 4.1.2.13
   D-Fructose 1,6-bisphosphate <=> Dihydroxyacetone phosphate + Glyceraldehyde 3-phosphate  (cytosol)
   Genes: SF2159 or SF1450 or SF2910

11. triose-phosphate isomerase, EC 5.3.1.1
   Dihydroxyacetone phosphate <=> Glyceraldehyde 3-phosphate  (cytosol)
   Genes: SF3997

12. fructose-bisphosphatase, EC 3.1.3.11
   D-Fructose 1,6-bisphosphate + H2O => D-Fructose 6-phosphate + Phosphate  (cytosol)
   Genes: SF4003 or SF4258 or SF2920

13. phosphofructokinase, EC 2.7.1.11
   D-Fructose 6-phosphate + ATP => H+ + ADP + D-Fructose 1,6-bisphosphate  (cytosol)
   Genes: SF3994 or SF1507

14. glucose-6-phosphate isomerase, EC 5.3.1.9
   D-Glucose 6-phosphate <=> D-Fructose 6-phosphate  (cytosol)
   Genes: SF4180

15. glucose-6-phosphate phosphatase, EC 3.1.3.58, 3.1.3.9
   H2O + D-Glucose 6-phosphate => D-Glucose + Phosphate  (cytosol)
   Genes: SF0772

16. hexokinase (D-glucose:ATP), EC 2.7.1.1, 2.7.1.2
   D-Glucose + ATP => H+ + ADP + D-Glucose 6-phosphate  (cytosol)
   Genes: SF2454

17. 1,4-alpha-glucan branching enzyme (glycogen -> bglycogen), EC 2.4.1.18
   Glycogen => branching glycogen  (cytosol)
   Genes: SF3455

18. glycogen phosphorylase, EC 2.4.1.1
   branching glycogen + Phosphate => D-Glucose 1-phosphate  (cytosol)
   Genes: SF3440

19. glucose-1-phosphate adenylyltransferase, EC 2.7.7.27
   H+ + ATP + D-Glucose 1-phosphate => ADPglucose + Diphosphate  (cytosol)
   Genes: SF3453

20. glycogen synthase (ADPGlc), EC 2.4.1.21
   ADPglucose => H+ + ADP + Glycogen  (cytosol)
   Genes: SF3452

21. glycogen phosphorylase
   Phosphate + Glycogen => D-Glucose 1-phosphate  (cytosol)
   Genes: SF3440

22. glycogen debranching enzyme (bglycogen -> glycogen), EC 2.4.1.18
   branching glycogen => Glycogen  (cytosol)
   Genes: SF3454

Genes: SF2794, SF0775, SF4024, SF2159, SF1450, SF2910, SF4003, SF4258, SF2920, SF1006, SF0772, SF1444, SF3455, SF3440, SF3452, SF3454, SF3453, SF2454, SF0111, SF0112, SF0113, SF3994, SF1507, SF4180, SF2911, SF3651, SF4427, SF0549, SF1528, SF1864, SF1705, SF3997

Subsystem: Glycolysis/Gluconeogenesis